One subsystem of 519441.6 (emmamglass/PATHGENN), a genome-scale metabolic model of Streptobacillus moniliformis DSM 12112: 4 reactions and 9 genes.
The model file names no subsystems; reactions are grouped by the subsystem or pathway that their identifiers have in BiGG, VMH, KEGG or MetaCyc, so a group may be only a fragment of its pathway.
Gene identifiers with a prefix, such as smf:Smon_0720, appear to be sequence matches in KEGG and can belong to other species.

1. Hydrogen selenide:NADP+ oxidoreductase, EC 1.8.1.-, 1.8.1.9
   3 NADPH + Selenite + 4 H+ <-> 3 NADP + Selenide + 3 H2O  (cytosol)
   Genes: smf:Smon_0720 or asoc:CB4_00760 or msal:DSM43276_02439

2. methaneselenol:NADP+ oxidoreductase, EC 1.8.1.9
   Methylselenic acid + 2 NADPH + 3 H+ <-> Methaneselenol + 2 H2O + 2 NADP  (cytosol)
   Genes: smf:Smon_0720 or asoc:CB4_00760 or msal:DSM43276_02439

3. ATP:selenate adenylyltransferase, EC 2.7.7.4
   Selenate + ATP <-> PPi + Adenylylselenate  (cytosol)
   Genes: pmob:HG718_01310 or aol:S58_11700 or ahu:A6A40_03165 or boi:BLM15_06860 or ctyk:CTK_C12920

4. Selenocystathionine L-homocysteine-lyase (deaminating), EC 4.4.1.8
   Selenocystathionine + H2O <-> Selenohomocysteine + NH3 + Pyruvate  (cytosol)
   Genes: smf:Smon_1347

Subsystem: Selenocompound metabolism